P1_D10 (Mvgnu/glyclact): PHAs Metabolism
Organism: an organism or community that the file does not name
4 reactions.
The model file names no subsystems; reactions are grouped by the subsystem or pathway that their identifiers have in BiGG, VMH, KEGG or MetaCyc, so a group may be only a fragment of its pathway.

1. 3 Hydroxyacyl ACPCoA Transacylase (3HAACOAT80)
   (R)-3-Hydroxyoctanoyl-[acyl-carrier protein] + CoA <-> Acyl carrier protein + (R)-Hydroxyoctanoyl-CoA  (cytosol)

2. 3R  3 Hydroxyacyl CoANADP oxidoreductase (RHACOAR80), EC 1.1.1.36
   3-Oxooctanoyl-CoA + H+ + NADPH <-> (R)-Hydroxyoctanoyl-CoA + NADP+  (cytosol)

3. R 3 Hydroxyacid Acyl CoA Synthetase  C101 (ACSPHAC101)
   3 Hydroxy 4Z decenic acid + ATP + CoA -> 3 Hydroxy 4Z decenoyl CoA + AMP + Diphosphate  (cytosol)

4. 3 hydroxyacyl Coa dehydratase   R  3 hydroxy  4Z  decenyl CoA (RECOAH26)
   3 Hydroxy 4Z decenoyl CoA <-> 2 trans 4 cis decadienoyl CoA + H2O  (cytosol)